One subsystem of iQY1018 (faepimnipa/GEMs_bacteria), a genome-scale metabolic model of an organism or community that the file does not name: 18 reactions and 37 genes.
The model file names no subsystems; reactions are grouped by the subsystem or pathway that their identifiers have in BiGG, VMH, KEGG or MetaCyc, so a group may be only a fragment of its pathway.

- H2O [cytosol] + ATP [cytosol] + D-Glucose [extracellular space] -> ADP [cytosol] + Phosphate [cytosol] + D-Glucose [cytosol] + H+ [cytosol]. D-Glucose-ABC transport (EC 3.6.3.17), encoded by (PST_2437 and PST_2440 and PST_2438) or (PST_2437 and PST_2440 and PST_2439).
- H+ [extracellular space] + Choline [extracellular space] <-> H+ [cytosol] + Choline [cytosol]. choline transport via proton symport, encoded by PST_0499 or PST_1744 or PST_4102.
- Zn2+ [cytosol] + H+ [extracellular space] + K+ [extracellular space] <-> Zn2+ [extracellular space] + H+ [cytosol] + K+ [cytosol]. ZN2t4, encoded by PST_3416 or PST_1171 or PST_3428 or PST_1619.
- H2O [cytosol] + ATP [cytosol] + Spermidine [extracellular space] -> ADP [cytosol] + Phosphate [cytosol] + H+ [cytosol] + Spermidine [cytosol]. Spermidine-ABC transport (EC 3.6.3.31), encoded by PST_0069 and PST_0736 and PST_0070 and PST_0739 and PST_0738 and PST_0737 and PST_0071 and PST_0067 and PST_0068.
- H2O [cytosol] + ATP [cytosol] + Cys-Gly [extracellular space] -> ADP [cytosol] + Phosphate [cytosol] + H+ [cytosol] + Cys-Gly [cytosol]. Dipeptide transport via ABC system (cgly) (EC 3.6.3.23, 3.A.1.5.-), encoded by PST_2256 or PST_1707 or PST_2260.
- L-Phenylalanine [extracellular space] + H+ [extracellular space] <-> L-Phenylalanine [cytosol] + H+ [cytosol]. PHEt6 (EC 2.A.3.1.-), encoded by PST_2613.
- Nicotinamide ribonucleotide [extracellular space] <-> Nicotinamide ribonucleotide [cytosol]. NMN permease, encoded by PST_2226.
- H+ [extracellular space] + Aminoethanol [extracellular space] <-> H+ [cytosol] + Aminoethanol [cytosol]. ethanolamine transport in/out via proton symport (EC 2.A.3.5.-), encoded by PST_3680.
- H2O [cytosol] + ATP [cytosol] + Maltohexaose [extracellular space] -> ADP [cytosol] + Phosphate [cytosol] + H+ [cytosol] + Maltohexaose [cytosol]. maltohexaose transport via ABC system, encoded by PST_3478 or PST_3486 or PST_3485 or PST_3484 or PST_2436 or PST_3490.
- H2O [cytosol] + ATP [cytosol] + Ornithine [extracellular space] -> ADP [cytosol] + Phosphate [cytosol] + Ornithine [cytosol] + H+ [cytosol]. L-Ornithine-ABC transport (EC 3.6.3.21), encoded by PST_4104 or PST_4106.
- Phosphoenolpyruvate [cytosol] + Sorbitol [extracellular space] -> Pyruvate [cytosol] + Sorbitol 6-phosphate [cytosol]. D-sorbitol transport via PEP:Pyr PTS, encoded by PST_0988. Closed in the default model.
- Phosphoenolpyruvate [cytosol] + Ursin [extracellular space] <-> Pyruvate [cytosol] + Arbutin-6P [cytosol]. arbutin transport via PEP:Pyr PTS, encoded by PST_0988.
- L-Tryptophan [extracellular space] + H+ [extracellular space] <-> L-Tryptophan [cytosol] + H+ [cytosol]. L-tryptophan transport in via proton symport (EC 2.A.3.1.-), encoded by PST_2613.
- H2O [cytosol] + ATP [cytosol] + Putrescine [extracellular space] -> ADP [cytosol] + Phosphate [cytosol] + H+ [cytosol] + Putrescine [cytosol]. Putrescine-ABC transport (EC 3.6.3.31), encoded by PST_0069 and PST_0736 and PST_0070 and PST_0739 and PST_0738 and PST_0737 and PST_0071.
- H2O [cytosol] + ATP [cytosol] + D-Methionine [extracellular space] -> ADP [cytosol] + Phosphate [cytosol] + H+ [cytosol] + D-Methionine [cytosol]. D-Methionine-ABC transport (EC 7.4.2.j), encoded by PST_0036 and PST_0037.
- H+ [extracellular space] + K+ [extracellular space] + Cd2+ [cytosol] <-> H+ [cytosol] + K+ [cytosol] + Cd2+ [extracellular space]. cadminum transport out via antiport, encoded by PST_3416 or PST_1171 or PST_3428 or PST_1619.
- H+ [extracellular space] + L-Tyrosine [extracellular space] <-> H+ [cytosol] + L-Tyrosine [cytosol]. TYRt6 (EC 2.A.3.1.-), encoded by PST_2613.
- Mn2+ [extracellular space] + H+ [extracellular space] -> Mn2+ [cytosol] + H+ [cytosol]. manganese transport in via proton symport (EC 2.A.55.-.-), no gene assigned.

Genes: PST_2437, PST_2440, PST_2438, PST_2439, PST_0499, PST_1744, PST_4102, PST_3416, PST_1171, PST_3428, PST_1619, PST_0069, PST_0736, PST_0070, PST_0739, PST_0738, PST_0737, PST_0071, PST_0067, PST_0068, PST_2256, PST_1707, PST_2260, PST_2613, PST_2226, PST_3680, PST_3478, PST_3486, PST_3485, PST_3484, PST_2436, PST_3490, PST_4104, PST_4106, PST_0988, PST_0036, PST_0037

Subsystem: Transport, Inner Membrane